De Novo Triacylglycerol Biosynthesis TG(18:3(6Z,9Z,12Z)/22:5(4Z,7Z,10Z,13Z,16Z)/22:4(7Z,10Z,13Z,16Z)) (SMP0156985)

Organism: Bos taurus
Category: Metabolite Pathway / Metabolic
Propagated by homology from SMP0024647

Description:
A triglyceride (TG, triacylglycerol, TAG, or triacylglyceride) is an ester derived from glycerol and three fatty acids. Triglycerides are the main constituents of body fat in humans and other animals, as well as vegetable fat. They are also present in the blood to enable the bidirectional transference of adipose fat and blood glucose from the liver, and are a major component of human skin oils. (Wikipedia) De novo biosynthesis of triglycerides is also known as the phosphatidic acid pathway, and it is mainly associated with the liver and adipose tissue. All membrane-localized enzymes are coloured dark green in the image. First, dihydroxyacetone phosphate (or glycerone phosphate) from glycolysis is used by the cytosolic enzyme glycerol-3-phosphate dehydrogenase [NAD(+)] to synthesize sn-glycerol 3-phosphate. Second, the mitochondrial outer membrane enzyme glycerol-3-phosphate acyltransferase esterifies an acyl-group to the sn-1 position of sn-glycerol 3-phosphate to form 1-acyl-sn-glycerol 3-phosphate (lysophosphatidic acid or LPA). The next three steps are localized to the endoplasmic reticulum membrane. The enzyme 1-acyl-sn-glycerol-3-phosphate acyltransferase converts LPA into phosphatidic acid (1,2-diacyl-sn-glycerol 3-phosphate) by esterifying an acyl-group to the sn-2 position of the glycerol backbone. Next, magnesium-dependent phosphatidate phosphatase catalyzes the conversion of phosphatidic acid into diacylglycerol. Last, the enzyme diacylglycerol O-acyltransferase synthesizes triacylglycerol from diacylglycerol and a fatty acyl-CoA.

Reactions among these elements:
1. Dihydroxyacetone phosphate + NADH => Glycerol 3-phosphate + NAD; catalysed by Glycerol-3-phosphate dehydrogenase [NAD(+)], cytoplasmic (GPD1)
2. γ-Linolenoyl-CoA + Glycerol 3-phosphate => Coenzyme A + LysoPA(18:3(6Z,9Z,12Z)/0:0); catalysed by Glycerol-3-phosphate acyltransferase (GNPAT)
3. LysoPA(18:3(6Z,9Z,12Z)/0:0) + Osbondoyl-CoA => Coenzyme A + PA(18:3(6Z,9Z,12Z)/22:5(4Z,7Z,10Z,13Z,16Z)); catalysed by 1-Acyl-sn-glycerol-3-phosphate acyltransferase (AGPAT1)
4. PA(18:3(6Z,9Z,12Z)/22:5(4Z,7Z,10Z,13Z,16Z)) + Water => DG(18:3(6Z,9Z,12Z)/22:5(4Z,7Z,10Z,13Z,16Z)/0:0) + Phosphate; catalysed by Phosphatidate phosphatase
5. DG(18:3(6Z,9Z,12Z)/22:5(4Z,7Z,10Z,13Z,16Z)/0:0) + Adrenoyl-CoA => TG(18:3(6Z,9Z,12Z)/22:5(4Z,7Z,10Z,13Z,16Z)/22:4(7Z,10Z,13Z,16Z)) + Coenzyme A; catalysed by Diacylglycerol O-acyltransferase

Proteins:
Glycerol-3-phosphate dehydrogenase [NAD(+)], cytoplasmic (GPD1, Q5EA88)

Metabolites:
Adrenoyl-CoA; Coenzyme A; DG(18:3(6Z,9Z,12Z)/22:5(4Z,7Z,10Z,13Z,16Z)/0:0); Dihydroxyacetone phosphate; Glycerol 3-phosphate; Hydrogen Ion; LysoPA(18:3(6Z,9Z,12Z)/0:0); NAD; NADH; Osbondoyl-CoA; PA(18:3(6Z,9Z,12Z)/22:5(4Z,7Z,10Z,13Z,16Z)); Phosphate; TG(18:3(6Z,9Z,12Z)/22:5(4Z,7Z,10Z,13Z,16Z)/22:4(7Z,10Z,13Z,16Z)); Water; γ-Linolenoyl-CoA

References:
PMID 16305752, PMID 16276094, PMID 11860120, PMID 19393038, PMID 11827942, PMID 12077321